Murein Recycling in an organism or community that the file does not name
Subsystem of lane122s000536_megahit (franciscozorrilla/soil_auxo), a genome-scale metabolic model of an organism or community that the file does not name. It holds 31 reactions and 27 genes.
The model file names no subsystems; reactions are grouped by the subsystem or pathway that their identifiers have in BiGG, VMH, KEGG or MetaCyc, so a group may be only a fragment of its pathway.

- H2O + Two disacharide linked murein units, tripeptide crosslinked tetrapeptide (A2pm->D-ala) (middle of chain) => Two linked disacharide tetrapeptide and tripeptide murein units (uncrosslinked, middle of chain) in the periplasm. Murein D,D-endopeptidase (murein3px4p) (periplasm), encoded by k141_170_flag_0_multi_189_9909_len_497546_51 or k141_188_flag_1_multi_179_9914_len_248736_128.
- Two linked disacharide tetrapeptide and tripeptide murein units (uncrosslinked, middle of chain) => N-Acetyl-D-glucosamine(anhydrous)N-Acetylmuramyl-tripeptide + N-Acetyl-D-glucosamine(anhydrous)N-Acetylmuramyl-tetrapeptide in the periplasm. Murein lytic transglycosylase (murein4p3p) (periplasm), encoded by k141_161_flag_1_multi_182_0000_len_291329_151 or k141_170_flag_0_multi_189_9909_len_497546_420 or k141_174_flag_0_multi_188_9932_len_331694_130 or k141_189_flag_0_multi_189_9938_len_366350_66 or k141_191_flag_0_multi_187_9904_len_467785_143 or k141_191_flag_0_multi_187_9904_len_467785_352 or k141_63_flag_0_multi_342_1881_len_5196_1.
- N-Acetyl-D-glucosamine(anhydrous)N-Acetylmuramyl-tripeptide + H2O => L-alanine-D-glutamate-meso-2,6-diaminoheptanedioate + N-Acetyl-D-glucosamine(anhydrous)N-Acetylmuramic acid in the periplasm. N-Acetyl-D-glucosamine(anhydrous)N-Acetylmuramyl-tripeptide amidase (periplasm), encoded by k141_170_flag_0_multi_189_9909_len_497546_19.
- L-alanine-D-glutamate-meso-2,6-diaminoheptanedioate [periplasm] + ATP [cytosol] + H2O [cytosol] => L-alanine-D-glutamate-meso-2,6-diaminoheptanedioate [cytosol] + ADP [cytosol] + H+ [cytosol] + Phosphate [cytosol]. Tripeptide (LalaDgluMdap) transport via ABC system (periplasm), encoded by k141_187_flag_1_multi_179_9925_len_288454_219 and k141_187_flag_1_multi_179_9925_len_288454_220 and k141_58_flag_0_multi_188_9673_len_69029_50 and k141_58_flag_0_multi_188_9673_len_69029_51.
- L-alanine-D-glutamate-meso-2,6-diaminoheptanedioate + ATP + UDP-N-acetylmuramate => ADP + H+ + Phosphate + UDP-N-acetylmuramoyl-L-alanyl-D-gamma-glutamyl-meso-2,6-diaminopimelate in the cytosol. UDP-N-acetylmuramate:L-alanyl-gamma-D-glutamyl-meso-diaminopimelate ligase, encoded by k141_30_flag_0_multi_185_9334_len_66854_42.
- N-Acetyl-D-glucosamine(anhydrous)N-Acetylmuramic acid [periplasm] + H+ [periplasm] => N-Acetyl-D-glucosamine(anhydrous)N-Acetylmuramic acid [cytosol] + H+ [cytosol]. GlcNAc-anhMurNAc transport in via proton symport (periplasm), encoded by k141_146_flag_0_multi_189_9800_len_113404_11.
- N-Acetyl-D-glucosamine(anhydrous)N-Acetylmuramic acid + H2O => N-Acetyl-D-glucosamine + 1,6-anhydrous-N-Acetylmuramate in the cytosol. N-Acetyl-D-glucosamine(anhydrous)N-Acetylmuramyl beta -1,4-N-acetylglucosaminidase, encoded by k141_161_flag_1_multi_182_0000_len_291329_61.
- N-Acetyl-D-glucosamine + ATP => N-Acetyl-D-glucosamine 6-phosphate + ADP + H+ in the cytosol. N-acetylglucosamine kinase (EC 2.7.1.59), no gene assigned.
- 1,6-anhydrous-N-Acetylmuramate + ATP + H2O => N-acetylmuramate 6-phosphate + ADP + H+ in the cytosol. 1,6-anhydrous-N-Acetylmuramate kinase, encoded by k141_170_flag_0_multi_189_9909_len_497546_140.
- N-Acetyl-D-glucosamine(anhydrous)N-Acetylmuramyl-tripeptide [periplasm] + H+ [periplasm] => N-Acetyl-D-glucosamine(anhydrous)N-Acetylmuramyl-tripeptide [cytosol] + H+ [cytosol]. GlcNAc-anhMurNAc tripeptide transport in via proton symport (periplasm), encoded by k141_146_flag_0_multi_189_9800_len_113404_11.
- N-Acetyl-D-glucosamine(anhydrous)N-Acetylmuramyl-tripeptide + H2O => L-alanine-D-glutamate-meso-2,6-diaminoheptanedioate + N-Acetyl-D-glucosamine(anhydrous)N-Acetylmuramic acid in the cytosol. N-Acetyl-D-glucosamine(anhydrous)N-Acetylmuramyl-tripeptide amidase, encoded by k141_75_flag_0_multi_208_9745_len_98145_24.
- N-Acetyl-D-glucosamine(anhydrous)N-Acetylmuramyl-tripeptide + H2O => N-Acetyl-D-glucosamine + 1,6-anhydrous-N-Acetylmuramyl-tripeptide in the cytosol. N-Acetyl-D-glucosamine(anhydrous)N-Acetylmuramyl-tripeptide beta -1,4-N-acetylglucosaminidase, encoded by k141_161_flag_1_multi_182_0000_len_291329_61.
- 1,6-anhydrous-N-Acetylmuramyl-tripeptide + H2O => L-alanine-D-glutamate-meso-2,6-diaminoheptanedioate + 1,6-anhydrous-N-Acetylmuramate in the cytosol. Anhydrous-N-Acetylmuramyl-tripeptide amidase, encoded by k141_75_flag_0_multi_208_9745_len_98145_24.
- N-Acetyl-D-glucosamine(anhydrous)N-Acetylmuramyl-tetrapeptide + H2O => L-alanine-D-glutamate-meso-2,6-diaminoheptanedioate-D-alanine + N-Acetyl-D-glucosamine(anhydrous)N-Acetylmuramic acid in the periplasm. N-Acetyl-D-glucosamine(anhydrous)N-Acetylmuramyl-tetrapeptide amidase (periplasm), encoded by k141_170_flag_0_multi_189_9909_len_497546_19.
- L-alanine-D-glutamate-meso-2,6-diaminoheptanedioate-D-alanine [periplasm] + ATP [cytosol] + H2O [cytosol] => L-alanine-D-glutamate-meso-2,6-diaminoheptanedioate-D-alanine [cytosol] + ADP [cytosol] + H+ [cytosol] + Phosphate [cytosol]. Tetrapeptide (LalaDgluMdapDala) transport via ABC system (periplasm), encoded by k141_187_flag_1_multi_179_9925_len_288454_219 and k141_187_flag_1_multi_179_9925_len_288454_220 and k141_58_flag_0_multi_188_9673_len_69029_50 and k141_58_flag_0_multi_188_9673_len_69029_51.
- L-alanine-D-glutamate-meso-2,6-diaminoheptanedioate-D-alanine + H2O => L-alanine-D-glutamate-meso-2,6-diaminoheptanedioate + D-Alanine in the cytosol. Tetrapeptide L,D-carboxypeptidase, encoded by k141_33_flag_0_multi_178_8487_len_28375_13.
- L-alanine-D-glutamate-meso-2,6-diaminoheptanedioate-D-alanine + ATP + UDP-N-acetylmuramate => ADP + H+ + Phosphate + UDP-N-acetylmuramoyl-L-alanyl-D-gamma-glutamyl-meso-2,6-diaminopimelate-D-alanine in the cytosol. UDP-N-acetylmuramate:L-alanyl-gamma-D-glutamyl-meso-diaminopimelate-D-alanine ligase, encoded by k141_30_flag_0_multi_185_9334_len_66854_42.
- H2O + UDP-N-acetylmuramoyl-L-alanyl-D-gamma-glutamyl-meso-2,6-diaminopimelate-D-alanine => D-Alanine + UDP-N-acetylmuramoyl-L-alanyl-D-gamma-glutamyl-meso-2,6-diaminopimelate in the cytosol. UDP-N-acetylmuramoyl-L-alanyl-D-gamma-glutamyl-meso-2,6-diaminopimelate-D-alanine L,D-carboxypeptidase, encoded by k141_33_flag_0_multi_178_8487_len_28375_13.
- N-Acetyl-D-glucosamine(anhydrous)N-Acetylmuramyl-tetrapeptide [periplasm] + H+ [periplasm] => N-Acetyl-D-glucosamine(anhydrous)N-Acetylmuramyl-tetrapeptide [cytosol] + H+ [cytosol]. GlcNAc-anhMurNAc tetrapeptide transport in via proton symport (periplasm), encoded by k141_146_flag_0_multi_189_9800_len_113404_11.
- N-Acetyl-D-glucosamine(anhydrous)N-Acetylmuramyl-tetrapeptide + H2O => L-alanine-D-glutamate-meso-2,6-diaminoheptanedioate-D-alanine + N-Acetyl-D-glucosamine(anhydrous)N-Acetylmuramic acid in the cytosol. N-Acetyl-D-glucosamine(anhydrous)N-Acetylmuramyl-tetrapeptide amidase, encoded by k141_75_flag_0_multi_208_9745_len_98145_24.
- N-Acetyl-D-glucosamine(anhydrous)N-Acetylmuramyl-tetrapeptide + H2O => D-Alanine + N-Acetyl-D-glucosamine(anhydrous)N-Acetylmuramyl-tripeptide in the cytosol. N-Acetyl-D-glucosamine(anhydrous)N-Acetylmuramyl-tetrapeptide L,D-carboxypeptidase, encoded by k141_33_flag_0_multi_178_8487_len_28375_13.
- N-Acetyl-D-glucosamine(anhydrous)N-Acetylmuramyl-tetrapeptide + H2O => N-Acetyl-D-glucosamine + 1,6-anhydrous-N-Acetylmuramyl-tetrapeptide in the cytosol. N-Acetyl-D-glucosamine(anhydrous)N-Acetylmuramyl-tetrapeptide beta -1,4-N-acetylglucosaminidase, encoded by k141_161_flag_1_multi_182_0000_len_291329_61.
- 1,6-anhydrous-N-Acetylmuramyl-tetrapeptide + H2O => L-alanine-D-glutamate-meso-2,6-diaminoheptanedioate-D-alanine + 1,6-anhydrous-N-Acetylmuramate in the cytosol. Anhydrous-N-Acetylmuramyl-tetrapeptide amidase, encoded by k141_75_flag_0_multi_208_9745_len_98145_24.
- 1,6-anhydrous-N-Acetylmuramyl-tetrapeptide + H2O => D-Alanine + 1,6-anhydrous-N-Acetylmuramyl-tripeptide in the cytosol. Anhydrous-N-Acetylmuramyl-tetrapeptide L,D-carboxypeptidase, encoded by k141_33_flag_0_multi_178_8487_len_28375_13.
- H2O + Two disacharide linked murein units, pentapeptide crosslinked tetrapeptide (A2pm->D-ala) (middle of chain) => Two linked disacharide pentapeptide and tetrapeptide murein units (uncrosslinked, middle of chain) in the periplasm. Murein D,D-endopeptidase (murein5px4p) (periplasm), encoded by k141_170_flag_0_multi_189_9909_len_497546_51 or k141_188_flag_1_multi_179_9914_len_248736_128.
- H2O + Three disacharide linked murein units (tetrapeptide crosslinked tetrapeptide (A2pm->D-ala) & tetrapeptide corsslinked tetrapeptide (A2pm->D-ala)) (middle of chain) => Three disacharide linked murein units (tetrapeptide crosslinked tetrapeptide (A2pm->D-ala), one uncrosslinked tetrapaptide) (middle of chain) in the periplasm. Murein D,D-endopeptidase (murein4px4px4p) (periplasm), encoded by k141_170_flag_0_multi_189_9909_len_497546_51 or k141_188_flag_1_multi_179_9914_len_248736_128.
- Three disacharide linked murein units (tetrapeptide crosslinked tetrapeptide (A2pm->D-ala), one uncrosslinked tetrapaptide) (middle of chain) => N-Acetyl-D-glucosamine(anhydrous)N-Acetylmuramyl-tetrapeptide + Two disacharide linked murein units, tetrapeptide corsslinked tetrapeptide (A2pm->D-ala) (middle of chain) in the periplasm. Murein lytic transglycosylase (murein4px4p4p) (periplasm), encoded by k141_161_flag_1_multi_182_0000_len_291329_151 or k141_170_flag_0_multi_189_9909_len_497546_420 or k141_174_flag_0_multi_188_9932_len_331694_130 or k141_189_flag_0_multi_189_9938_len_366350_66 or k141_191_flag_0_multi_187_9904_len_467785_143 or k141_191_flag_0_multi_187_9904_len_467785_352 or k141_63_flag_0_multi_342_1881_len_5196_1.
- H2O + Two disacharide linked murein units, tetrapeptide corsslinked tetrapeptide (A2pm->D-ala) (middle of chain) => Two linked disacharide tetrapeptide murein units (uncrosslinked, middle of chain) in the periplasm. Murein D,D-endopeptidase (murein4px4p) (periplasm), encoded by k141_170_flag_0_multi_189_9909_len_497546_51 or k141_188_flag_1_multi_179_9914_len_248736_128.
- Two linked disacharide tetrapeptide murein units (uncrosslinked, middle of chain) => 2 N-Acetyl-D-glucosamine(anhydrous)N-Acetylmuramyl-tetrapeptide in the periplasm. Murein lytic transglycosylase (murein4p4p) (periplasm), encoded by k141_161_flag_1_multi_182_0000_len_291329_151 or k141_170_flag_0_multi_189_9909_len_497546_420 or k141_174_flag_0_multi_188_9932_len_331694_130 or k141_189_flag_0_multi_189_9938_len_366350_66 or k141_191_flag_0_multi_187_9904_len_467785_143 or k141_191_flag_0_multi_187_9904_len_467785_352 or k141_63_flag_0_multi_342_1881_len_5196_1.
- H2O + Two disacharide linked murein units, pentapeptide corsslinked tripeptide (A2pm->A2pm) (middle of chain) => Two linked disacharide pentapeptide and tripeptide murein units (uncrosslinked, middle of chain) in the periplasm. Murein L,D-endopeptidase (murein5px3p) (periplasm), encoded by k141_114_flag_0_multi_183_9681_len_68927_13 or k141_161_flag_1_multi_182_0000_len_291329_84 or k141_170_flag_0_multi_189_9909_len_497546_139 or k141_170_flag_0_multi_189_9909_len_497546_284 or k141_170_flag_0_multi_189_9909_len_497546_285 or k141_170_flag_0_multi_189_9909_len_497546_74 or k141_187_flag_1_multi_179_9925_len_288454_190.
- Two linked disacharide tripeptide murein units (uncrosslinked, middle of chain) => 2 N-Acetyl-D-glucosamine(anhydrous)N-Acetylmuramyl-tripeptide in the periplasm. Murein lytic transglycosylase (murein3p3p) (periplasm), encoded by k141_161_flag_1_multi_182_0000_len_291329_151 or k141_170_flag_0_multi_189_9909_len_497546_420 or k141_174_flag_0_multi_188_9932_len_331694_130 or k141_189_flag_0_multi_189_9938_len_366350_66 or k141_191_flag_0_multi_187_9904_len_467785_143 or k141_191_flag_0_multi_187_9904_len_467785_352 or k141_63_flag_0_multi_342_1881_len_5196_1.

Genes: k141_187_flag_1_multi_179_9925_len_288454_219, k141_187_flag_1_multi_179_9925_len_288454_220, k141_58_flag_0_multi_188_9673_len_69029_50, k141_58_flag_0_multi_188_9673_len_69029_51, k141_33_flag_0_multi_178_8487_len_28375_13, k141_75_flag_0_multi_208_9745_len_98145_24, k141_170_flag_0_multi_189_9909_len_497546_19, k141_161_flag_1_multi_182_0000_len_291329_61, k141_146_flag_0_multi_189_9800_len_113404_11, k141_170_flag_0_multi_189_9909_len_497546_140, k141_170_flag_0_multi_189_9909_len_497546_51, k141_188_flag_1_multi_179_9914_len_248736_128, k141_114_flag_0_multi_183_9681_len_68927_13, k141_161_flag_1_multi_182_0000_len_291329_84, k141_170_flag_0_multi_189_9909_len_497546_139, k141_170_flag_0_multi_189_9909_len_497546_284, k141_170_flag_0_multi_189_9909_len_497546_285, k141_170_flag_0_multi_189_9909_len_497546_74, k141_187_flag_1_multi_179_9925_len_288454_190, k141_161_flag_1_multi_182_0000_len_291329_151, k141_170_flag_0_multi_189_9909_len_497546_420, k141_174_flag_0_multi_188_9932_len_331694_130, k141_189_flag_0_multi_189_9938_len_366350_66, k141_191_flag_0_multi_187_9904_len_467785_143, k141_191_flag_0_multi_187_9904_len_467785_352, k141_63_flag_0_multi_342_1881_len_5196_1, k141_30_flag_0_multi_185_9334_len_66854_42